Organism: Bos taurus
Category: Metabolic
Propagated by homology from PW023921

Summary:
A triglyceride (TG, triacylglycerol, TAG, or triacylglyceride) is an ester derived from glycerol and three fatty acids. Triglycerides are the main constituents of body fat in humans and other animals, as well as vegetable fat. They are also present in the blood to enable the bidirectional transference of adipose fat and blood glucose from the liver, and are a major component of human skin oils. (Wikipedia) De novo biosynthesis of triglycerides is also known as the phosphatidic acid pathway, and it is mainly associated with the liver and adipose tissue. All membrane-localized enzymes are coloured dark green in the image. First, dihydroxyacetone phosphate (or glycerone phosphate) from glycolysis is used by the cytosolic enzyme glycerol-3-phosphate dehydrogenase [NAD(+)] to synthesize sn-glycerol 3-phosphate. Second, the mitochondrial outer membrane enzyme glycerol-3-phosphate acyltransferase esterifies an acyl-group to the sn-1 position of sn-glycerol 3-phosphate to form 1-acyl-sn-glycerol 3-phosphate (lysophosphatidic acid or LPA). The next three steps are localized to the endoplasmic reticulum membrane. The enzyme 1-acyl-sn-glycerol-3-phosphate acyltransferase converts LPA into phosphatidic acid (1,2-diacyl-sn-glycerol 3-phosphate) by esterifying an acyl-group to the sn-2 position of the glycerol backbone. Next, magnesium-dependent phosphatidate phosphatase catalyzes the conversion of phosphatidic acid into diacylglycerol. Last, the enzyme diacylglycerol O-acyltransferase synthesizes triacylglycerol from diacylglycerol and a fatty acyl-CoA.

Reactions among these elements:
1. Dihydroxyacetone phosphate + NADH => Glycerol 3-phosphate + NAD; catalyst: Glycerol-3-phosphate dehydrogenase [NAD(+)], cytoplasmic (GPD1)
2. Meadoyl-CoA + Glycerol 3-phosphate => Coenzyme A + LysoPA(20:3(5Z,8Z,11Z)/0:0); catalyst: Glycerol-3-phosphate acyltransferase (GNPAT)
3. LysoPA(20:3(5Z,8Z,11Z)/0:0) + Stearoyl-CoA => Coenzyme A + PA(20:3(5Z,8Z,11Z)/18:0); catalyst: 1-Acyl-sn-glycerol-3-phosphate acyltransferase
4. PA(20:3(5Z,8Z,11Z)/18:0) + Water => DG(20:3(5Z,8Z,11Z)/18:0/0:0) + Phosphate; catalyst: Phosphatidate phosphatase
5. DG(20:3(5Z,8Z,11Z)/18:0/0:0) + Adrenoyl-CoA => TG(20:3(5Z,8Z,11Z)/18:0/22:4(7Z,10Z,13Z,16Z)) + Coenzyme A; catalyst: Diacylglycerol O-acyltransferase

Proteins:
Glycerol-3-phosphate dehydrogenase [NAD(+)], cytoplasmic (GPD1, Q5EA88)

Metabolites:
Adrenoyl-CoA; Coenzyme A; DG(20:3(5Z,8Z,11Z)/18:0/0:0); Dihydroxyacetone phosphate; Glycerol 3-phosphate; Hydrogen Ion; LysoPA(20:3(5Z,8Z,11Z)/0:0); Meadoyl-CoA; NAD; NADH; PA(20:3(5Z,8Z,11Z)/18:0); Phosphate; Stearoyl-CoA; TG(20:3(5Z,8Z,11Z)/18:0/22:4(7Z,10Z,13Z,16Z)); Water

Pathway: De Novo Triacylglycerol Biosynthesis TG(20:3(5Z,8Z,11Z)/18:0/22:4(7Z,10Z,13Z,16Z)) (PW157320)